# Carbon metabolism - Propionimicrobium sp. PCR01-08-3
KEGG pathway prop01200
Organism: Propionimicrobium sp. PCR01-08-3 (Prokaryotes > Bacteria > Actinomycetota > Propionimicrobium)
Projected from a reference pathway through KEGG orthologs, so not all of it need apply to this organism.
Class: Pathway map

Carbon metabolism is the most basic aspect of life. This map presents an overall view of central carbon metabolism, where the number of carbons is shown for each compound denoted by a circle, excluding a cofactor (CoA, CoM, THF, or THMPT) that is replaced by an asterisk. The map contains carbon utilization pathways of glycolysis (map00010), pentose phosphate pathway (map00030), and citrate cycle (map00020), and six known carbon fixation pathways (map00710 and map00720) as well as some pathways of methane metabolism (map00680). The six carbon fixation pathways are: (1) reductive pentose phosphate cycle (Calvin cycle) in plants and cyanobacteria that perform oxygenic photosynthesis, (2) reductive citrate cycle in photosynthetic green sulfur bacteria and some chemolithoautotrophs, (3) 3-hydroxypropionate bi-cycle in photosynthetic green nonsulfur bacteria, two variants of 4-hydroxybutyrate pathways in Crenarchaeota called (4) hydroxypropionate-hydroxybutyrate cycle and (5) dicarboxylate-hydroxybutyrate cycle, and (6) reductive acetyl-CoA pathway in methanogenic bacteria.

[Glycolysis (Embden-Meyerhof pathway), glucose => pyruvate (module M00001, complete in this genome)]
Step 1: alpha-D-Glucose => alpha-D-Glucose 6-phosphate. ATP + alpha-D-Glucose <=> ADP + alpha-D-Glucose 6-phosphate (R01786, EC 2.7.1.2). Catalysed by glucokinase: QQ658_12875. Alternatively: Polyphosphate + alpha-D-Glucose <=> Polyphosphate + alpha-D-Glucose 6-phosphate (R02189, EC 2.7.1.63). Catalysed by polyphosphate glucokinase: QQ658_00070, QQ658_07085.
Step 2: alpha-D-Glucose 6-phosphate <=> D-Fructose 6-phosphate (R13199, EC 5.3.1.9). Catalysed by glucose-6-phosphate isomerase: pgi (QQ658_00055).
Step 3: D-Fructose 6-phosphate => D-Fructose 1,6-bisphosphate. ATP + D-Fructose 6-phosphate <=> ADP + D-Fructose 1,6-bisphosphate (R00756, EC 2.7.1.11). Catalysed by ATP-dependent phosphofructokinase / diphosphate-dependent phosphofructokinase: QQ658_09320.
Step 4: D-Fructose 1,6-bisphosphate <=> Glycerone phosphate + D-Glyceraldehyde 3-phosphate (R01068, EC 4.1.2.13). Catalysed by fructose-bisphosphate aldolase, class I: QQ658_13530; fructose-bisphosphate aldolase, class II: QQ658_02440, fbaA (QQ658_12540).
Step 5: Glycerone phosphate <=> D-Glyceraldehyde 3-phosphate. D-Glyceraldehyde 3-phosphate <=> Glycerone phosphate (R01015, EC 5.3.1.1). Catalysed by triosephosphate isomerase (TIM): tpiA (QQ658_08745), QQ658_12325.
Step 6: D-Glyceraldehyde 3-phosphate <=> 3-Phospho-D-glyceroyl phosphate. D-Glyceraldehyde 3-phosphate + Orthophosphate + NAD+ <=> 3-Phospho-D-glyceroyl phosphate + NADH + H+ (R01061, EC 1.2.1.12). Catalysed by glyceraldehyde 3-phosphate dehydrogenase (phosphorylating): gap (QQ658_08755), gap (QQ658_13860).
Step 7: 3-Phospho-D-glyceroyl phosphate <=> 3-Phospho-D-glycerate. ATP + 3-Phospho-D-glycerate <=> ADP + 3-Phospho-D-glyceroyl phosphate (R01512, EC 2.7.2.3). Catalysed by phosphoglycerate kinase: QQ658_08750.
Step 8: 3-Phospho-D-glycerate <=> 2-Phospho-D-glycerate. 2-Phospho-D-glycerate <=> 3-Phospho-D-glycerate (R01518, EC 5.4.2.11). Catalysed by 2,3-bisphosphoglycerate-dependent phosphoglycerate mutase: QQ658_12370.
Step 9: 2-Phospho-D-glycerate <=> Phosphoenolpyruvate. 2-Phospho-D-glycerate <=> Phosphoenolpyruvate + H2O (R00658, EC 4.2.1.11). Catalysed by enolase 1/2/3: eno (QQ658_01315).
Step 10: Phosphoenolpyruvate => Pyruvate. ATP + Pyruvate <=> ADP + Phosphoenolpyruvate (R00200, EC 2.7.1.40). Catalysed by pyruvate kinase: pyk (QQ658_08850).

[Pentose phosphate pathway, oxidative phase, glucose-6P => ribulose-5P (module M00006, complete in this genome)]
Step 1: beta-D-Glucose 6-phosphate => D-Glucono-1,5-lactone 6-phosphate. beta-D-Glucose 6-phosphate + NADP+ <=> D-Glucono-1,5-lactone 6-phosphate + NADPH + H+ (R02736, EC 1.1.1.363, 1.1.1.49). Catalysed by glucose-6-phosphate 1-dehydrogenase: zwf (QQ658_08720). Alternatively: beta-D-Glucose 6-phosphate + NAD+ <=> D-Glucono-1,5-lactone 6-phosphate + NADH + H+ (R10907, EC 1.1.1.363). Catalysed by glucose-6-phosphate 1-dehydrogenase: zwf.
Step 2: D-Glucono-1,5-lactone 6-phosphate => 6-Phospho-D-gluconate. D-Glucono-1,5-lactone 6-phosphate + H2O <=> 6-Phospho-D-gluconate (R02035, EC 3.1.1.31). Catalysed by 6-phosphogluconolactonase: pgl (QQ658_08730); 6-phosphogluconolactonase: QQ658_01460, QQ658_10235.
Step 3: 6-Phospho-D-gluconate => D-Ribulose 5-phosphate. 6-Phospho-D-gluconate + NADP+ <=> D-Ribulose 5-phosphate + CO2 + NADPH + H+ (R01528, EC 1.1.1.44). Catalysed by 6-phosphogluconate dehydrogenase: gndA (QQ658_03685). Alternatively: 6-Phospho-D-gluconate + NAD+ <=> D-Ribulose 5-phosphate + CO2 + NADH + H+ (R10221, EC 1.1.1.343). Catalysed by 6-phosphogluconate dehydrogenase: gndA.

[Glycine cleavage system (module M00621, complete in this genome)]
Step 1: Glycine + Lipoylprotein <=> [Protein]-S8-aminomethyldihydrolipoyllysine + CO2 (R03425, EC 1.4.4.2). Catalysed by glycine cleavage system P protein (glycine dehydrogenase): gcvP (QQ658_07000).
Step 2: [Protein]-S8-aminomethyldihydrolipoyllysine + Tetrahydrofolate <=> Dihydrolipoylprotein + 5,10-Methylenetetrahydrofolate + Ammonia (R04125, EC 2.1.2.10). Catalysed by glycine cleavage system T protein (aminomethyltransferase): gcvT (QQ658_09155).
Step 3: Dihydrolipoylprotein => Lipoylprotein. Dihydrolipoylprotein + NAD+ <=> Lipoylprotein + NADH + H+ (R03815, EC 1.8.1.4). Catalysed by dihydrolipoyl dehydrogenase: lpdA (QQ658_07275), QQ658_12485.
Step 4: From the substrate of step 2: Glycine + Tetrahydrofolate => Ammonia + 5,10-Methylenetetrahydrofolate. Glycine + Tetrahydrofolate + NAD+ <=> 5,10-Methylenetetrahydrofolate + Ammonia + CO2 + NADH + H+ (R01221, EC 1.4.1.27). Catalysed by glycine cleavage system P protein (glycine dehydrogenase): gcvP; dihydrolipoyl dehydrogenase: lpdA, QQ658_12485; glycine cleavage system T protein (aminomethyltransferase): gcvT; glycine cleavage system H protein: gcvH (QQ658_06975).

[Serine biosynthesis, glycerate-3P => serine (module M00020, complete in this genome)]
Step 1: 3-Phospho-D-glycerate => 3-Phosphonooxypyruvate. 3-Phospho-D-glycerate + NAD+ <=> 3-Phosphonooxypyruvate + NADH + H+ (R01513, EC 1.1.1.95). Catalysed by D-3-phosphoglycerate dehydrogenase / 2-oxoglutarate reductase: serA (QQ658_05465), QQ658_10385, QQ658_14325.
Step 2: 3-Phosphonooxypyruvate => O-Phospho-L-serine. O-Phospho-L-serine + 2-Oxoglutarate <=> 3-Phosphonooxypyruvate + L-Glutamate (R04173, EC 2.6.1.52). Catalysed by phosphoserine aminotransferase: serC (QQ658_14330).
Step 3: O-Phospho-L-serine => L-Serine. O-Phospho-L-serine + H2O <=> L-Serine + Orthophosphate (R00582, EC 3.1.3.3). Catalysed by phosphoserine / homoserine phosphotransferase: thrH (QQ658_05535).

[Citrate cycle, first carbon oxidation, oxaloacetate => 2-oxoglutarate (module M00010, complete in this genome)]
Step 1: Oxaloacetate + Acetyl-CoA <=> Citrate. Citrate + CoA <=> Acetyl-CoA + H2O + Oxaloacetate (R00351, EC 2.3.3.1). Catalysed by citrate synthase: QQ658_09835, QQ658_14595.
Step 2: Citrate => Isocitrate. Citrate <=> cis-Aconitate + H2O (R01325, EC 4.2.1.3). Catalysed by aconitate hydratase: acnA (QQ658_07550). Then: Isocitrate <=> cis-Aconitate + H2O (R01900, EC 4.2.1.3). Catalysed by aconitate hydratase: acnA. Alternatively: Citrate <=> Isocitrate (R01324, EC 4.2.1.3). Catalysed by aconitate hydratase: acnA.
Step 3: Isocitrate => 2-Oxoglutarate. Isocitrate + NADP+ <=> Oxalosuccinate + NADPH + H+ (R01899, EC 1.1.1.42). Catalysed by isocitrate dehydrogenase: QQ658_02660. Then: Oxalosuccinate <=> 2-Oxoglutarate + CO2 (R00268, EC 1.1.1.42). Catalysed by isocitrate dehydrogenase: QQ658_02660. Alternatively: Isocitrate + NADP+ <=> 2-Oxoglutarate + CO2 + NADPH + H+ (R00267, EC 1.1.1.42). Catalysed by isocitrate dehydrogenase: QQ658_02660.

[Pyruvate oxidation, pyruvate => acetyl-CoA (module M00307, complete in this genome)]
Step 1: Pyruvate + Thiamin diphosphate => 2-(alpha-Hydroxyethyl)thiamine diphosphate. Pyruvate + Thiamin diphosphate <=> 2-(alpha-Hydroxyethyl)thiamine diphosphate + CO2 (R00014, EC 1.2.4.1). Catalysed by pyruvate dehydrogenase E1 component: aceE (QQ658_04990).
Step 2: 2-(alpha-Hydroxyethyl)thiamine diphosphate + Enzyme N6-(lipoyl)lysine <=> [Dihydrolipoyllysine-residue acetyltransferase] S-acetyldihydrolipoyllysine + Thiamin diphosphate (R03270, EC 1.2.4.1). Catalysed by pyruvate dehydrogenase E1 component: aceE.
Step 3: [Dihydrolipoyllysine-residue acetyltransferase] S-acetyldihydrolipoyllysine => Acetyl-CoA + Enzyme N6-(dihydrolipoyl)lysine. Acetyl-CoA + Enzyme N6-(dihydrolipoyl)lysine <=> CoA + [Dihydrolipoyllysine-residue acetyltransferase] S-acetyldihydrolipoyllysine (R02569, EC 2.3.1.12). Catalysed by pyruvate dehydrogenase E2 component (dihydrolipoyllysine-residue acetyltransferase): QQ658_07600, sucB (QQ658_09170), QQ658_12480.
  Alternative to steps 1-3: Pyruvate => Acetyl-CoA. Pyruvate + CoA + NAD+ <=> Acetyl-CoA + CO2 + NADH + H+ (R00209, EC 1.2.1.104). Catalysed by pyruvate dehydrogenase E1 component: aceE; dihydrolipoyl dehydrogenase: lpdA, QQ658_12485; pyruvate dehydrogenase E2 component (dihydrolipoyllysine-residue acetyltransferase): QQ658_07600, sucB, QQ658_12480. Alternatively: 2 Reduced ferredoxin + Acetyl-CoA + CO2 + 2 H+ <=> 2 Oxidized ferredoxin + Pyruvate + CoA (R01196, EC 1.2.7.1, 1.2.7.11). Catalysed by 2-oxoglutarate/2-oxoacid ferredoxin oxidoreductase subunit alpha: QQ658_01915; 2-oxoglutarate/2-oxoacid ferredoxin oxidoreductase subunit beta: QQ658_01910; pyruvate-ferredoxin/flavodoxin oxidoreductase: nifJ (QQ658_02750), QQ658_06705, nifJ (QQ658_12805). Alternatively: Pyruvate + CoA + Oxidized flavodoxin <=> Acetyl-CoA + CO2 + Reduced flavodoxin (R10866, EC 1.2.8.1). Catalysed by pyruvate-ferredoxin/flavodoxin oxidoreductase: nifJ, QQ658_06705.
Step 4: Enzyme N6-(dihydrolipoyl)lysine => Enzyme N6-(lipoyl)lysine. Enzyme N6-(dihydrolipoyl)lysine + NAD+ <=> Enzyme N6-(lipoyl)lysine + NADH + H+ (R07618, EC 1.8.1.4). Catalysed by dihydrolipoyl dehydrogenase: lpdA, QQ658_12485.

[Cysteine biosynthesis, serine => cysteine (module M00021, complete in this genome)]
Step 1: L-Serine => O-Acetyl-L-serine. L-Serine + Acetyl-CoA <=> O-Acetyl-L-serine + CoA (R00586, EC 2.3.1.30). Catalysed by serine O-acetyltransferase: cysE (QQ658_02555).
Step 2: O-Acetyl-L-serine + Hydrogen sulfide => L-Cysteine. O-Acetyl-L-serine + Hydrogen sulfide <=> L-Cysteine + Acetate (R00897, EC 2.5.1.47). Catalysed by cysteine synthase: cysK (QQ658_02560), cysK (QQ658_13890).

[Phosphate acetyltransferase-acetate kinase pathway, acetyl-CoA => acetate (module M00579, complete in this genome)]
Step 1: Acetyl-CoA <=> Acetyl phosphate. Acetyl-CoA + Orthophosphate <=> CoA + Acetyl phosphate (R00230, EC 2.3.1.8). Catalysed by phosphate acetyltransferase: pta (QQ658_11490), pta (QQ658_14310); putative phosphotransacetylase: pduL (QQ658_06775).
Step 2: Acetyl phosphate <=> Acetate. ATP + Acetate <=> ADP + Acetyl phosphate (R00315, EC 2.7.2.1). Catalysed by acetate kinase: QQ658_14285.

[Pentose phosphate pathway (Pentose phosphate cycle) (module M00004, partly present)]
Step 1: beta-D-Glucose 6-phosphate => D-Glucono-1,5-lactone 6-phosphate. Reaction R02736 (zwf), as in step 1 of module M00006. Alternatively: Reaction R10907 (zwf), as in step 1 of module M00006.
Step 2: D-Glucono-1,5-lactone 6-phosphate => 6-Phospho-D-gluconate. Reaction R02035 (pgl, QQ658_01460, QQ658_10235), as in step 2 of module M00006.
Step 3: 6-Phospho-D-gluconate => D-Ribulose 5-phosphate. Reaction R01528 (gndA), as in step 3 of module M00006. Alternatively: Reaction R10221 (gndA), as in step 3 of module M00006.
Step 4: D-Ribulose 5-phosphate <=> D-Xylulose 5-phosphate (R01529, EC 5.1.3.1). Catalysed by ribulose-phosphate 3-epimerase: rpe (QQ658_06085).
Step 5: From the product of step 3: D-Ribulose 5-phosphate <=> D-Ribose 5-phosphate. D-Ribose 5-phosphate <=> D-Ribulose 5-phosphate (R01056, EC 5.3.1.6). Catalysed by ribose 5-phosphate isomerase B: QQ658_03735, QQ658_05300, QQ658_10270, rpiB (QQ658_10395).
Step 6: D-Ribose 5-phosphate + D-Xylulose 5-phosphate <=> Sedoheptulose 7-phosphate + D-Glyceraldehyde 3-phosphate. Sedoheptulose 7-phosphate + D-Glyceraldehyde 3-phosphate <=> D-Ribose 5-phosphate + D-Xylulose 5-phosphate (R01641, EC 2.2.1.1). Catalysed by transketolase: tkt (QQ658_03785), QQ658_05290, QQ658_05295, tkt (QQ658_09825).
Step 7: Sedoheptulose 7-phosphate + D-Glyceraldehyde 3-phosphate <=> D-Erythrose 4-phosphate + D-Fructose 6-phosphate. Reaction R08575. No gene is listed for this step.
Step 8: D-Erythrose 4-phosphate + D-Xylulose 5-phosphate <=> D-Fructose 6-phosphate + D-Glyceraldehyde 3-phosphate. D-Fructose 6-phosphate + D-Glyceraldehyde 3-phosphate <=> D-Erythrose 4-phosphate + D-Xylulose 5-phosphate (R01067, EC 2.2.1.1). Catalysed by transketolase: tkt, QQ658_05290, QQ658_05295.
Step 9: D-Fructose 6-phosphate <=> alpha-D-Glucose 6-phosphate. Reaction R13199 (pgi), as in step 2 of module M00001.
Step 10: alpha-D-Glucose 6-phosphate <=> beta-D-Glucose 6-phosphate (R02739, EC 5.3.1.9). Catalysed by glucose-6-phosphate isomerase: pgi.

[Reductive citrate cycle (Arnon-Buchanan cycle) (module M00173, partly present)]
Step 1: Acetyl-CoA <=> Pyruvate. Reaction R01196 (QQ658_01915, QQ658_01910, nifJ, QQ658_06705), as in the alternative to steps 1-3 of module M00307. Alternatively: Reaction R10866 (nifJ, QQ658_06705), as in the alternative to steps 1-3 of module M00307.
Step 2: Pyruvate => Phosphoenolpyruvate. ATP + Pyruvate + Orthophosphate <=> AMP + Phosphoenolpyruvate + Diphosphate (R00206, EC 2.7.9.1). Catalysed by pyruvate, orthophosphate dikinase: ppdK (QQ658_00225).
Step 3: Phosphoenolpyruvate => Oxaloacetate. Reaction R00345. No gene is listed for this step.
Step 4: Oxaloacetate <=> (S)-Malate. (S)-Malate + NAD+ <=> Oxaloacetate + NADH + H+ (R00342, EC 1.1.1.37). Catalysed by malate dehydrogenase: QQ658_02645.
Step 5: (S)-Malate <=> Fumarate. (S)-Malate <=> Fumarate + H2O (R01082, EC 4.2.1.2). Catalysed by fumarate hydratase, class II: fumC (QQ658_09770).
Step 6: Fumarate <=> Succinate. Quinone + Succinate <=> Hydroquinone + Fumarate (R02164, EC 1.3.5.1). Catalysed by succinate dehydrogenase flavoprotein subunit: QQ658_08255; succinate dehydrogenase iron-sulfur subunit: QQ658_08250; succinate dehydrogenase cytochrome b subunit: QQ658_08260.
Step 7: Succinate <=> Succinyl-CoA. ATP + Succinate + CoA <=> ADP + Orthophosphate + Succinyl-CoA (R00405, EC 6.2.1.5). Catalysed by succinyl-CoA synthetase alpha subunit: sucD (QQ658_02610).
Step 8: Succinyl-CoA <=> 2-Oxoglutarate. 2 Reduced ferredoxin + Succinyl-CoA + CO2 + 2 H+ <=> 2 Oxidized ferredoxin + 2-Oxoglutarate + CoA (R01197, EC 1.2.7.11, 1.2.7.3). Catalysed by 2-oxoglutarate/2-oxoacid ferredoxin oxidoreductase subunit alpha: QQ658_01915; 2-oxoglutarate/2-oxoacid ferredoxin oxidoreductase subunit beta: QQ658_01910.
Step 9: 2-Oxoglutarate <=> Isocitrate. Reaction R00267 (QQ658_02660), as in step 3 of module M00010.
Step 10: Isocitrate => cis-Aconitate. Reaction R01900 (acnA), as in step 2 of module M00010.
Step 11: cis-Aconitate => Citrate. Reaction R01325 (acnA), as in step 2 of module M00010.
Step 12: Citrate => (3S)-Citryl-CoA. Reaction R01322. No gene is listed for this step.
Step 13: (3S)-Citryl-CoA => Oxaloacetate + Acetyl-CoA. Reaction R00354. No gene is listed for this step.

[Semi-phosphorylative Entner-Doudoroff pathway, gluconate => glycerate-3P (module M00308, partly present)]
Step 1: D-Gluconic acid => 2-Dehydro-3-deoxy-D-gluconate. Reaction R01538. No gene is listed for this step.
Step 2: 2-Dehydro-3-deoxy-D-gluconate => 2-Dehydro-3-deoxy-6-phospho-D-gluconate. ATP + 2-Dehydro-3-deoxy-D-gluconate <=> ADP + 2-Dehydro-3-deoxy-6-phospho-D-gluconate (R01541, EC 2.7.1.45). Catalysed by 2-dehydro-3-deoxygluconokinase: QQ658_04985, QQ658_14995.
Step 3: 2-Dehydro-3-deoxy-6-phospho-D-gluconate <=> D-Glyceraldehyde 3-phosphate + Pyruvate (R05605, EC 4.1.2.14). Catalysed by 2-dehydro-3-deoxyphosphogluconate aldolase / (4S)-4-hydroxy-2-oxoglutarate aldolase: QQ658_00040, eda (QQ658_14990).
Step 4: D-Glyceraldehyde 3-phosphate <=> 3-Phospho-D-glyceroyl phosphate. Reaction R01061 (gap), as in step 6 of module M00001.
Step 5: 3-Phospho-D-glyceroyl phosphate <=> 3-Phospho-D-glycerate. Reaction R01512 (QQ658_08750), as in step 7 of module M00001.

[Propanoyl-CoA metabolism, propanoyl-CoA => succinyl-CoA (module M00741, partly present)]
Step 1: Propanoyl-CoA => (S)-Methylmalonyl-CoA. ATP + Propanoyl-CoA + HCO3- <=> ADP + Orthophosphate + (S)-Methylmalonyl-CoA (R01859, EC 6.4.1.3). Catalysed by acetyl-CoA/propionyl-CoA/long-chain acyl-CoA carboxylase, biotin carboxylase, biotin carboxyl carrier protein: QQ658_02775; propionyl-CoA/long-chain acyl-CoA carboxylase carboxyl transferase subunit: QQ658_02800.
Step 2: (S)-Methylmalonyl-CoA => (R)-Methylmalonyl-CoA. (R)-Methylmalonyl-CoA <=> (S)-Methylmalonyl-CoA (R02765, EC 5.1.99.1). Catalysed by methylmalonyl-CoA/ethylmalonyl-CoA epimerase: mce (QQ658_05660).
Step 3: (R)-Methylmalonyl-CoA <=> Succinyl-CoA (R00833, EC 5.4.99.2). Catalysed by methylmalonyl-CoA mutase: scpA (QQ658_09855), mutA (QQ658_09860).

[Further reactions]
  Acetyl-CoA => Malonyl-CoA. ATP + Acetyl-CoA + HCO3- <=> ADP + Orthophosphate + Malonyl-CoA (R00742, EC 6.4.1.2). Catalysed by acetyl-CoA/propionyl-CoA/long-chain acyl-CoA carboxylase, biotin carboxylase, biotin carboxyl carrier protein: QQ658_02775.
  Crotonoyl-CoA <=> (S)-3-Hydroxybutanoyl-CoA. (S)-3-Hydroxybutanoyl-CoA <=> Crotonoyl-CoA + H2O (R03026, EC 4.2.1.150). Catalysed by short-chain-enoyl-CoA hydratase: QQ658_08385.
  Acetoacetyl-CoA <=> Acetyl-CoA. 2 Acetyl-CoA <=> CoA + Acetoacetyl-CoA (R00238, EC 2.3.1.9). Catalysed by acetyl-CoA C-acetyltransferase: QQ658_11930.
  (R)-3-Hydroxybutanoyl-CoA <=> Crotonoyl-CoA. (R)-3-Hydroxybutanoyl-CoA <=> Crotonoyl-CoA + H2O (R03027, EC 4.2.1.55). Catalysed by 3-hydroxybutyryl-CoA dehydratase: QQ658_08415.
  (2S)-Ethylmalonyl-CoA <=> (2R)-Ethylmalonyl-CoA (R09979, EC 5.1.99.1). Catalysed by methylmalonyl-CoA/ethylmalonyl-CoA epimerase: mce.
  D-Erythrose 4-phosphate + Glycerone phosphate => Sedoheptulose 1,7-bisphosphate. Sedoheptulose 1,7-bisphosphate <=> Glycerone phosphate + D-Erythrose 4-phosphate (R01829, EC 4.1.2.13). Catalysed by fructose-bisphosphate aldolase, class I: QQ658_13530; fructose-bisphosphate aldolase, class II: QQ658_02440, fbaA.
  Hydrogen peroxide => Oxygen. 2 Hydrogen peroxide <=> Oxygen + 2 H2O (R00009, EC 1.11.1.6). Catalysed by catalase: QQ658_13180.
  Glycine => L-Serine. 5,10-Methylenetetrahydrofolate + Glycine + H2O <=> Tetrahydrofolate + L-Serine (R00945, EC 2.1.2.1). Catalysed by glycine hydroxymethyltransferase: QQ658_00340.
  (S)-Malate <=> Pyruvate. (S)-Malate + NAD+ <=> Pyruvate + CO2 + NADH + H+ (R00214, EC 1.1.1.38). Catalysed by malate dehydrogenase (oxaloacetate-decarboxylating): QQ658_08610.
  Acetate => Acetyl-CoA. ATP + Acetate + CoA <=> AMP + Diphosphate + Acetyl-CoA (R00235, EC 6.2.1.1). Catalysed by acetyl-CoA synthetase: acs (QQ658_07955).
  10-Formyltetrahydrofolate => 5,10-Methenyltetrahydrofolate. 5,10-Methenyltetrahydrofolate + H2O <=> 10-Formyltetrahydrofolate + H+ (R01655, EC 3.5.4.9). Catalysed by methylenetetrahydrofolate dehydrogenase (NADP+) / methenyltetrahydrofolate cyclohydrolase: QQ658_02630.
  5,10-Methenyltetrahydrofolate => 5,10-Methylenetetrahydrofolate. 5,10-Methylenetetrahydrofolate + NADP+ <=> 5,10-Methenyltetrahydrofolate + NADPH (R01220, EC 1.5.1.5). Catalysed by methylenetetrahydrofolate dehydrogenase (NADP+) / methenyltetrahydrofolate cyclohydrolase: QQ658_02630.
  5,10-Methylenetetrahydrofolate => 5-Methyltetrahydrofolate. 5-Methyltetrahydrofolate + NAD+ <=> 5,10-Methylenetetrahydrofolate + NADH + H+ (R07168, EC 1.5.1.54). Catalysed by methylenetetrahydrofolate reductase (NADH): QQ658_09015.
  Propanoyl-CoA => Propenoyl-CoA. Electron-transferring flavoprotein + Propanoyl-CoA <=> Reduced electron-transferring flavoprotein + Propenoyl-CoA (R04432, EC 1.3.8.1). Catalysed by butyryl-CoA dehydrogenase: QQ658_08410.
  3-Oxopropanoate => Acetyl-CoA. 3-Oxopropanoate + CoA + NAD+ <=> Acetyl-CoA + CO2 + NADH + H+ (R00705, EC 1.2.1.18, 1.2.1.27). Catalysed by malonate-semialdehyde dehydrogenase (acetylating) / methylmalonate-semialdehyde dehydrogenase: QQ658_10025.
  3-Oxopropanoate => Acetyl-CoA. 3-Oxopropanoate + CoA + NADP+ <=> Acetyl-CoA + CO2 + NADPH + H+ (R00706, EC 1.2.1.18). Catalysed by malonate-semialdehyde dehydrogenase (acetylating) / methylmalonate-semialdehyde dehydrogenase: QQ658_10025.
  D-Ribose 5-phosphate <=> 5-Phospho-alpha-D-ribose 1-diphosphate. ATP + D-Ribose 5-phosphate <=> AMP + 5-Phospho-alpha-D-ribose 1-diphosphate (R01049, EC 2.7.6.1). Catalysed by ribose-phosphate pyrophosphokinase: QQ658_01285, QQ658_13385.
  (Z)-But-2-ene-1,2,3-tricarboxylate <=> (2S,3R)-3-Hydroxybutane-1,2,3-tricarboxylate. (2S,3R)-3-Hydroxybutane-1,2,3-tricarboxylate <=> (Z)-But-2-ene-1,2,3-tricarboxylate + H2O (R04425, EC 4.2.1.99). Catalysed by aconitate hydratase A / 2-methylisocitrate dehydratase: acnA.
  Butanoyl-CoA => Crotonoyl-CoA. Butanoyl-CoA + FAD <=> FADH2 + Crotonoyl-CoA (R01175, EC 1.3.8.1). Catalysed by butyryl-CoA dehydrogenase: QQ658_08410.
  (S)-3-Hydroxybutanoyl-CoA <=> Acetoacetyl-CoA. (S)-3-Hydroxybutanoyl-CoA + NADP+ <=> Acetoacetyl-CoA + NADPH + H+ (R01976, EC 1.1.1.157). Catalysed by 3-hydroxybutyryl-CoA dehydrogenase: QQ658_05265.
  2-Oxoglutarate => Succinyl-CoA. 2-Oxoglutarate + CoA + NAD+ <=> Succinyl-CoA + CO2 + NADH + H+ (R08549, EC 1.2.1.105). Catalysed by dihydrolipoyl dehydrogenase: lpdA, QQ658_12485; multifunctional 2-oxoglutarate metabolism enzyme: QQ658_05510.
  alpha-D-Glucose 6-phosphate <=> beta-D-Fructose 6-phosphate (R02740, EC 5.3.1.9). Catalysed by glucose-6-phosphate isomerase: pgi.
  L-Serine => Ammonia + Pyruvate. L-Serine <=> Pyruvate + Ammonia (R00220, EC 4.3.1.17, 4.3.1.19). Catalysed by L-serine dehydratase: QQ658_08200; threonine dehydratase: ilvA (QQ658_02730).
  D-Glucono-1,5-lactone => D-Gluconic acid. D-Glucono-1,5-lactone + H2O <=> D-Gluconic acid (R01519, EC 3.1.1.17). Catalysed by gluconolactonase: QQ658_01060, QQ658_06140.

[Modules complete in this genome]
  Serine biosynthesis, glycerate-3P => serine (M00020)
  Cysteine biosynthesis, serine => cysteine (M00021)
  Citrate cycle, first carbon oxidation, oxaloacetate => 2-oxoglutarate (M00010)
  Glycolysis, core module involving three-carbon compounds (M00002)
  PRPP biosynthesis, ribose-5P => PRPP (M00005)
  Pentose phosphate pathway, oxidative phase, glucose-6P => ribulose-5P (M00006)
  Glycolysis (Embden-Meyerhof pathway), glucose => pyruvate (M00001)
  Glycine cleavage system (M00621)
  Phosphate acetyltransferase-acetate kinase pathway, acetyl-CoA => acetate (M00579)
  Pyruvate oxidation, pyruvate => acetyl-CoA (M00307)
